Peptidoglycan biosynthesis in an organism or community that the file does not name
Subsystem of Vibrionaceae_NWS_MAG_00017__testmultiplegenomes_RAST_fbamodel_SEED_model (TheMEMOLab/SalmonMicrobialGenomeAtlas_SMGA), a genome-scale metabolic model of an organism or community that the file does not name. It holds 6 reactions and 4 genes.
The model file names no subsystems; reactions are grouped by the subsystem or pathway that their identifiers have in BiGG, VMH, KEGG or MetaCyc, so a group may be only a fragment of its pathway.

- ATP + Ala-Ala + UDP-N-acetylmuramoyl-L-alanyl-gamma-D-glutamyl-L-lysine -> ADP + Phosphate + H+ + UDPMurAc(oyl-L-Ala-D-gamma-Glu-L-Lys-D-Ala-D-Ala) in the cytosol_0. UDP-N-acetylmuramoyl-L-alanyl-D-glutamyl-L-lysine:alanyl-D-alanine (EC 6.3.2.10), encoded by Vibrionaceae_NWS_MAG_00017__testmultiplegenomes.RAST.CDS.1553.
- Undecaprenylphosphate + UDPMurAc(oyl-L-Ala-D-gamma-Glu-L-Lys-D-Ala-D-Ala) <-> UMP + MurAc(oyl-L-Ala-D-gamma-Glu-L-Lys-D-Ala-D-Ala)-diphospho- undecaprenol in the cytosol_0. UDPMurAcoyl L Ala D gamma Glu L Lys D Ala D Ala undecaprenyl phosphate phospho N acetylmuramoyl pentapeptide transferase (EC 2.7.8.13), encoded by Vibrionaceae_NWS_MAG_00017__testmultiplegenomes.RAST.CDS.1554.
- Undecaprenylphosphate + UDP-N-acetylmuramoyl-L-alanyl-D-glutamyl-6-carboxy-L-lysyl-D-alanyl- D-alanine <-> UMP + Undecaprenyl-diphospho-N-acetylmuramoyl-L-alanyl-D-glutamyl-meso-2-6-diaminopimeloyl-D-alanyl-D-alanine in the cytosol_0. UDP N acetylmuramoyl L alanyl gamma D glutamyl meso 2 6 diaminopimeloyl D alanyl D alanine undecaprenyl phosphate phospho N acetylmuramoyl pentapeptide transferase (EC 2.7.8.13), encoded by Vibrionaceae_NWS_MAG_00017__testmultiplegenomes.RAST.CDS.1554.
- UDP-N-acetylglucosamine + Undecaprenyl-diphospho-N-acetylmuramoyl-L-alanyl-D-glutamyl-meso-2-6-diaminopimeloyl-D-alanyl-D-alanine <-> UDP + Undecaprenyl-diphospho-N-acetylmuramoyl--N-acetylglucosamine-L-ala-D-glu-meso-2-6-diaminopimeloyl-D-ala-D-ala in the cytosol_0. UDP N acetyl D glucosamine undecaprenyl diphospho N acetylmuramoyl L alanyl gamma D glutamyl meso 2 6 diaminopimeloyl D alanyl D alanine 4 beta N acetylglucosaminlytransferase (EC 2.4.1.227), encoded by Vibrionaceae_NWS_MAG_00017__testmultiplegenomes.RAST.CDS.1640.
- UDP-N-acetylglucosamine + MurAc(oyl-L-Ala-D-gamma-Glu-L-Lys-D-Ala-D-Ala)-diphospho- undecaprenol <-> UDP + Undecaprenyl-diphospho-N-acetylmuramoyl-(N-acetylglucosamine)-L-alanyl-gamma-D-glutamyl-L-lysyl-D-alanyl-D-alanine in the cytosol_0. UDP N acetyl D glucosamine N acetyl alpha D muramyloyl L Ala gamma D Glu L Lys D Ala D Ala diphosphoundecaprenol 4 beta N acetylglucosaminlytransferase (EC 2.4.1.227), encoded by Vibrionaceae_NWS_MAG_00017__testmultiplegenomes.RAST.CDS.1640.
- H2O + Bactoprenyl diphosphate -> Phosphate + 2 H+ + Undecaprenylphosphate in the cytosol_0. Undecaprenyl-diphosphate phosphohydrolase (EC 3.6.1.27), encoded by Vibrionaceae_NWS_MAG_00017__testmultiplegenomes.RAST.CDS.2959.

Genes: Vibrionaceae_NWS_MAG_00017__testmultiplegenomes.RAST.CDS.1640, Vibrionaceae_NWS_MAG_00017__testmultiplegenomes.RAST.CDS.1554, Vibrionaceae_NWS_MAG_00017__testmultiplegenomes.RAST.CDS.1553, Vibrionaceae_NWS_MAG_00017__testmultiplegenomes.RAST.CDS.2959